Reactions with no subsystem in Saccharomyces cerevisiae S288C (part 4 of 11)
Subsystem of OptFlux repository model yeast_7.6, a genome-scale metabolic model of Saccharomyces cerevisiae S288C. It holds 1754 reactions and 333 genes.

- diglyceride (1-16:1, 2-18:1) + phosphatidylethanolamine (1-18:1, 2-16:1) <=> 1-acylglycerophosphoethanolamine (18:1) + triglyceride (1-16:1, 2-18:1, 3-16:1) in the endoplasmic reticulum membrane. PE (1-18:1, 2-16:1) diacylglycerol (1-16:1, 2-18:1) acyltransferase, ER membrane, encoded by LRO1 [YNR008W]. PMID 22345606.
- diglyceride (1-16:1, 2-18:1) + phosphatidylcholine (1-16:0, 2-16:1) <=> 1-acylglycerophosphocholine (16:0) + triglyceride (1-16:1, 2-18:1, 3-16:1) in the endoplasmic reticulum membrane. PC (1-16:0, 2-16:1) diacylglycerol (1-16:1, 2-18:1) acyltransferase, ER membrane, encoded by LRO1 [YNR008W]. PMID 22345606.
- diglyceride (1-16:1, 2-18:1) + phosphatidylcholine (1-16:1, 2-16:1) <=> 1-acylglycerophosphocholine (16:1) + triglyceride (1-16:1, 2-18:1, 3-16:1) in the endoplasmic reticulum membrane. PC (1-16:1, 2-16:1) diacylglycerol (1-16:1, 2-18:1) acyltransferase, ER membrane, encoded by LRO1 [YNR008W]. PMID 22345606.
- diglyceride (1-16:1, 2-18:1) + phosphatidylcholine (1-18:1, 2-16:1) <=> 1-acylglycerophosphocholine (18:1) + triglyceride (1-16:1, 2-18:1, 3-16:1) in the endoplasmic reticulum membrane. PC (1-18:1, 2-16:1) diacylglycerol (1-16:1, 2-18:1) acyltransferase, ER membrane, encoded by LRO1 [YNR008W]. PMID 22345606.
- triglyceride (1-16:1, 2-18:1, 3-16:1) => 0.654321 triglyceride in the endoplasmic reticulum membrane. isa triglyceride for TAG (1-16:1, 2-18:1, 3-16:1), no gene assigned.
- diglyceride (1-16:1, 2-18:1) + phosphatidylcholine (1-18:1, 2-18:1) <=> 1-acylglycerophosphocholine (18:1) + triglyceride (1-16:1, 2-18:1, 3-18:1) in the endoplasmic reticulum membrane. PC (1-18:1, 2-18:1) diacylglycerol (1-16:1, 2-18:1) acyltransferase, ER membrane, encoded by LRO1 [YNR008W]. PMID 22345606.
- diglyceride (1-16:1, 2-18:1) + phosphatidylethanolamine (1-16:0, 2-18:1) <=> 1-acylglycerophosphoethanolamine (16:0) + triglyceride (1-16:1, 2-18:1, 3-18:1) in the endoplasmic reticulum membrane. PE (1-16:0, 2-18:1) diacylglycerol (1-16:1, 2-18:1) acyltransferase, ER membrane, encoded by LRO1 [YNR008W]. PMID 22345606.
- diglyceride (1-16:1, 2-18:1) + phosphatidylethanolamine (1-16:1, 2-18:1) <=> 1-acylglycerophosphoethanolamine (16:1) + triglyceride (1-16:1, 2-18:1, 3-18:1) in the endoplasmic reticulum membrane. PE (1-16:1, 2-18:1) diacylglycerol (1-16:1, 2-18:1) acyltransferase, ER membrane, encoded by LRO1 [YNR008W]. PMID 22345606.
- diglyceride (1-16:1, 2-18:1) + phosphatidylethanolamine (1-18:0, 2-18:1) <=> 1-acylglycerophosphoethanolamine (18:0) + triglyceride (1-16:1, 2-18:1, 3-18:1) in the endoplasmic reticulum membrane. PE (1-18:0, 2-18:1) diacylglycerol (1-16:1, 2-18:1) acyltransferase, ER membrane, encoded by LRO1 [YNR008W]. PMID 22345606.
- diglyceride (1-16:1, 2-18:1) + phosphatidylethanolamine (1-18:1, 2-18:1) <=> 1-acylglycerophosphoethanolamine (18:1) + triglyceride (1-16:1, 2-18:1, 3-18:1) in the endoplasmic reticulum membrane. PE (1-18:1, 2-18:1) diacylglycerol (1-16:1, 2-18:1) acyltransferase, ER membrane, encoded by LRO1 [YNR008W]. PMID 22345606.
- diglyceride (1-16:1, 2-18:1) + phosphatidylcholine (1-16:0, 2-18:1) <=> 1-acylglycerophosphocholine (16:0) + triglyceride (1-16:1, 2-18:1, 3-18:1) in the endoplasmic reticulum membrane. PC (1-16:0, 2-18:1) diacylglycerol (1-16:1, 2-18:1) acyltransferase, ER membrane, encoded by LRO1 [YNR008W]. PMID 22345606.
- diglyceride (1-16:1, 2-18:1) + phosphatidylcholine (1-16:1, 2-18:1) <=> 1-acylglycerophosphocholine (16:1) + triglyceride (1-16:1, 2-18:1, 3-18:1) in the endoplasmic reticulum membrane. PC (1-16:1, 2-18:1) diacylglycerol (1-16:1, 2-18:1) acyltransferase, ER membrane, encoded by LRO1 [YNR008W]. PMID 22345606.
- diglyceride (1-16:1, 2-18:1) + phosphatidylcholine (1-18:0, 2-18:1) <=> 1-acylglycerophosphocholine (18:0) + triglyceride (1-16:1, 2-18:1, 3-18:1) in the endoplasmic reticulum membrane. PC (1-18:0, 2-18:1) diacylglycerol (1-16:1, 2-18:1) acyltransferase, ER membrane, encoded by LRO1 [YNR008W]. PMID 22345606.
- triglyceride (1-16:1, 2-18:1, 3-18:1) => 0.679012 triglyceride in the endoplasmic reticulum membrane. isa triglyceride for TAG (1-16:1, 2-18:1, 3-18:1), no gene assigned.
- diglyceride (1-18:0, 2-18:1) + phosphatidylcholine (1-18:0, 2-16:1) <=> 1-acylglycerophosphocholine (18:0) + triglyceride (1-18:0, 2-18:1, 3-16:1) in the endoplasmic reticulum membrane. PC (1-18:0, 2-16:1) diacylglycerol (1-18:0, 2-18:1) acyltransferase, ER membrane, encoded by LRO1 [YNR008W]. PMID 22345606.
- diglyceride (1-18:0, 2-18:1) + phosphatidylethanolamine (1-16:0, 2-16:1) <=> 1-acylglycerophosphoethanolamine (16:0) + triglyceride (1-18:0, 2-18:1, 3-16:1) in the endoplasmic reticulum membrane. PE (1-16:0, 2-16:1) diacylglycerol (1-18:0, 2-18:1) acyltransferase, ER membrane, encoded by LRO1 [YNR008W]. PMID 22345606.
- diglyceride (1-18:0, 2-18:1) + phosphatidylethanolamine (1-16:1, 2-16:1) <=> 1-acylglycerophosphoethanolamine (16:1) + triglyceride (1-18:0, 2-18:1, 3-16:1) in the endoplasmic reticulum membrane. PE (1-16:1, 2-16:1) diacylglycerol (1-18:0, 2-18:1) acyltransferase, ER membrane, encoded by LRO1 [YNR008W]. PMID 22345606.
- diglyceride (1-18:0, 2-18:1) + phosphatidylethanolamine (1-18:0, 2-16:1) <=> 1-acylglycerophosphoethanolamine (18:0) + triglyceride (1-18:0, 2-18:1, 3-16:1) in the endoplasmic reticulum membrane. PE (1-18:0, 2-16:1) diacylglycerol (1-18:0, 2-18:1) acyltransferase, ER membrane, encoded by LRO1 [YNR008W]. PMID 22345606.
- diglyceride (1-18:0, 2-18:1) + phosphatidylethanolamine (1-18:1, 2-16:1) <=> 1-acylglycerophosphoethanolamine (18:1) + triglyceride (1-18:0, 2-18:1, 3-16:1) in the endoplasmic reticulum membrane. PE (1-18:1, 2-16:1) diacylglycerol (1-18:0, 2-18:1) acyltransferase, ER membrane, encoded by LRO1 [YNR008W]. PMID 22345606.
- diglyceride (1-18:0, 2-18:1) + phosphatidylcholine (1-16:0, 2-16:1) <=> 1-acylglycerophosphocholine (16:0) + triglyceride (1-18:0, 2-18:1, 3-16:1) in the endoplasmic reticulum membrane. PC (1-16:0, 2-16:1) diacylglycerol (1-18:0, 2-18:1) acyltransferase, ER membrane, encoded by LRO1 [YNR008W]. PMID 22345606.
- diglyceride (1-18:0, 2-18:1) + phosphatidylcholine (1-16:1, 2-16:1) <=> 1-acylglycerophosphocholine (16:1) + triglyceride (1-18:0, 2-18:1, 3-16:1) in the endoplasmic reticulum membrane. PC (1-16:1, 2-16:1) diacylglycerol (1-18:0, 2-18:1) acyltransferase, ER membrane, encoded by LRO1 [YNR008W]. PMID 22345606.
- diglyceride (1-18:0, 2-18:1) + phosphatidylcholine (1-18:1, 2-16:1) <=> 1-acylglycerophosphocholine (18:1) + triglyceride (1-18:0, 2-18:1, 3-16:1) in the endoplasmic reticulum membrane. PC (1-18:1, 2-16:1) diacylglycerol (1-18:0, 2-18:1) acyltransferase, ER membrane, encoded by LRO1 [YNR008W]. PMID 22345606.
- triglyceride (1-18:0, 2-18:1, 3-16:1) => 0.679012 triglyceride in the endoplasmic reticulum membrane. isa triglyceride for TAG (1-18:0, 2-18:1, 3-16:1), no gene assigned.
- diglyceride (1-18:0, 2-18:1) + phosphatidylcholine (1-18:1, 2-18:1) <=> 1-acylglycerophosphocholine (18:1) + triglyceride (1-18:0, 2-18:1, 3-18:1) in the endoplasmic reticulum membrane. PC (1-18:1, 2-18:1) diacylglycerol (1-18:0, 2-18:1) acyltransferase, ER membrane, encoded by LRO1 [YNR008W]. PMID 22345606.
- diglyceride (1-18:0, 2-18:1) + phosphatidylethanolamine (1-16:0, 2-18:1) <=> 1-acylglycerophosphoethanolamine (16:0) + triglyceride (1-18:0, 2-18:1, 3-18:1) in the endoplasmic reticulum membrane. PE (1-16:0, 2-18:1) diacylglycerol (1-18:0, 2-18:1) acyltransferase, ER membrane, encoded by LRO1 [YNR008W]. PMID 22345606.
- diglyceride (1-18:0, 2-18:1) + phosphatidylethanolamine (1-16:1, 2-18:1) <=> 1-acylglycerophosphoethanolamine (16:1) + triglyceride (1-18:0, 2-18:1, 3-18:1) in the endoplasmic reticulum membrane. PE (1-16:1, 2-18:1) diacylglycerol (1-18:0, 2-18:1) acyltransferase, ER membrane, encoded by LRO1 [YNR008W]. PMID 22345606.
- diglyceride (1-18:0, 2-18:1) + phosphatidylethanolamine (1-18:0, 2-18:1) <=> 1-acylglycerophosphoethanolamine (18:0) + triglyceride (1-18:0, 2-18:1, 3-18:1) in the endoplasmic reticulum membrane. PE (1-18:0, 2-18:1) diacylglycerol (1-18:0, 2-18:1) acyltransferase, ER membrane, encoded by LRO1 [YNR008W]. PMID 22345606.
- diglyceride (1-18:0, 2-18:1) + phosphatidylethanolamine (1-18:1, 2-18:1) <=> 1-acylglycerophosphoethanolamine (18:1) + triglyceride (1-18:0, 2-18:1, 3-18:1) in the endoplasmic reticulum membrane. PE (1-18:1, 2-18:1) diacylglycerol (1-18:0, 2-18:1) acyltransferase, ER membrane, encoded by LRO1 [YNR008W]. PMID 22345606.
- diglyceride (1-18:0, 2-18:1) + phosphatidylcholine (1-16:0, 2-18:1) <=> 1-acylglycerophosphocholine (16:0) + triglyceride (1-18:0, 2-18:1, 3-18:1) in the endoplasmic reticulum membrane. PC (1-16:0, 2-18:1) diacylglycerol (1-18:0, 2-18:1) acyltransferase, ER membrane, encoded by LRO1 [YNR008W]. PMID 22345606.
- diglyceride (1-18:0, 2-18:1) + phosphatidylcholine (1-16:1, 2-18:1) <=> 1-acylglycerophosphocholine (16:1) + triglyceride (1-18:0, 2-18:1, 3-18:1) in the endoplasmic reticulum membrane. PC (1-16:1, 2-18:1) diacylglycerol (1-18:0, 2-18:1) acyltransferase, ER membrane, encoded by LRO1 [YNR008W]. PMID 22345606.
- diglyceride (1-18:0, 2-18:1) + phosphatidylcholine (1-18:0, 2-18:1) <=> 1-acylglycerophosphocholine (18:0) + triglyceride (1-18:0, 2-18:1, 3-18:1) in the endoplasmic reticulum membrane. PC (1-18:0, 2-18:1) diacylglycerol (1-18:0, 2-18:1) acyltransferase, ER membrane, encoded by LRO1 [YNR008W]. PMID 22345606.
- triglyceride (1-18:0, 2-18:1, 3-18:1) => 0.703704 triglyceride in the endoplasmic reticulum membrane. isa triglyceride for TAG (1-18:0, 2-18:1, 3-18:1), no gene assigned.
- diglyceride (1-18:1, 2-18:1) + phosphatidylcholine (1-18:0, 2-16:1) <=> 1-acylglycerophosphocholine (18:0) + triglyceride (1-18:1, 2-18:1, 3-16:1) in the endoplasmic reticulum membrane. PC (1-18:0, 2-16:1) diacylglycerol (1-18:1, 2-18:1) acyltransferase, ER membrane, encoded by LRO1 [YNR008W]. PMID 22345606.
- diglyceride (1-18:1, 2-18:1) + phosphatidylethanolamine (1-16:0, 2-16:1) <=> 1-acylglycerophosphoethanolamine (16:0) + triglyceride (1-18:1, 2-18:1, 3-16:1) in the endoplasmic reticulum membrane. PE (1-16:0, 2-16:1) diacylglycerol (1-18:1, 2-18:1) acyltransferase, ER membrane, encoded by LRO1 [YNR008W]. PMID 22345606.
- diglyceride (1-18:1, 2-18:1) + phosphatidylethanolamine (1-16:1, 2-16:1) <=> 1-acylglycerophosphoethanolamine (16:1) + triglyceride (1-18:1, 2-18:1, 3-16:1) in the endoplasmic reticulum membrane. PE (1-16:1, 2-16:1) diacylglycerol (1-18:1, 2-18:1) acyltransferase, ER membrane, encoded by LRO1 [YNR008W]. PMID 22345606.
- diglyceride (1-18:1, 2-18:1) + phosphatidylethanolamine (1-18:0, 2-16:1) <=> 1-acylglycerophosphoethanolamine (18:0) + triglyceride (1-18:1, 2-18:1, 3-16:1) in the endoplasmic reticulum membrane. PE (1-18:0, 2-16:1) diacylglycerol (1-18:1, 2-18:1) acyltransferase, ER membrane, encoded by LRO1 [YNR008W]. PMID 22345606.
- diglyceride (1-18:1, 2-18:1) + phosphatidylethanolamine (1-18:1, 2-16:1) <=> 1-acylglycerophosphoethanolamine (18:1) + triglyceride (1-18:1, 2-18:1, 3-16:1) in the endoplasmic reticulum membrane. PE (1-18:1, 2-16:1) diacylglycerol (1-18:1, 2-18:1) acyltransferase, ER membrane, encoded by LRO1 [YNR008W]. PMID 22345606.
- diglyceride (1-18:1, 2-18:1) + phosphatidylcholine (1-16:0, 2-16:1) <=> 1-acylglycerophosphocholine (16:0) + triglyceride (1-18:1, 2-18:1, 3-16:1) in the endoplasmic reticulum membrane. PC (1-16:0, 2-16:1) diacylglycerol (1-18:1, 2-18:1) acyltransferase, ER membrane, encoded by LRO1 [YNR008W]. PMID 22345606.
- diglyceride (1-18:1, 2-18:1) + phosphatidylcholine (1-16:1, 2-16:1) <=> 1-acylglycerophosphocholine (16:1) + triglyceride (1-18:1, 2-18:1, 3-16:1) in the endoplasmic reticulum membrane. PC (1-16:1, 2-16:1) diacylglycerol (1-18:1, 2-18:1) acyltransferase, ER membrane, encoded by LRO1 [YNR008W]. PMID 22345606.
- diglyceride (1-18:1, 2-18:1) + phosphatidylcholine (1-18:1, 2-16:1) <=> 1-acylglycerophosphocholine (18:1) + triglyceride (1-18:1, 2-18:1, 3-16:1) in the endoplasmic reticulum membrane. PC (1-18:1, 2-16:1) diacylglycerol (1-18:1, 2-18:1) acyltransferase, ER membrane, encoded by LRO1 [YNR008W]. PMID 22345606.
- triglyceride (1-18:1, 2-18:1, 3-16:1) => 0.679012 triglyceride in the endoplasmic reticulum membrane. isa triglyceride for TAG (1-18:1, 2-18:1, 3-16:1), no gene assigned.
- diglyceride (1-18:1, 2-18:1) + phosphatidylcholine (1-18:1, 2-18:1) <=> 1-acylglycerophosphocholine (18:1) + triglyceride (1-18:1, 2-18:1, 3-18:1) in the endoplasmic reticulum membrane. PC (1-18:1, 2-18:1) diacylglycerol (1-18:1, 2-18:1) acyltransferase, ER membrane, encoded by LRO1 [YNR008W]. PMID 22345606.
- diglyceride (1-18:1, 2-18:1) + phosphatidylethanolamine (1-16:0, 2-18:1) <=> 1-acylglycerophosphoethanolamine (16:0) + triglyceride (1-18:1, 2-18:1, 3-18:1) in the endoplasmic reticulum membrane. PE (1-16:0, 2-18:1) diacylglycerol (1-18:1, 2-18:1) acyltransferase, ER membrane, encoded by LRO1 [YNR008W]. PMID 22345606.
- diglyceride (1-18:1, 2-18:1) + phosphatidylethanolamine (1-16:1, 2-18:1) <=> 1-acylglycerophosphoethanolamine (16:1) + triglyceride (1-18:1, 2-18:1, 3-18:1) in the endoplasmic reticulum membrane. PE (1-16:1, 2-18:1) diacylglycerol (1-18:1, 2-18:1) acyltransferase, ER membrane, encoded by LRO1 [YNR008W]. PMID 22345606.
- diglyceride (1-18:1, 2-18:1) + phosphatidylethanolamine (1-18:0, 2-18:1) <=> 1-acylglycerophosphoethanolamine (18:0) + triglyceride (1-18:1, 2-18:1, 3-18:1) in the endoplasmic reticulum membrane. PE (1-18:0, 2-18:1) diacylglycerol (1-18:1, 2-18:1) acyltransferase, ER membrane, encoded by LRO1 [YNR008W]. PMID 22345606.
- diglyceride (1-18:1, 2-18:1) + phosphatidylethanolamine (1-18:1, 2-18:1) <=> 1-acylglycerophosphoethanolamine (18:1) + triglyceride (1-18:1, 2-18:1, 3-18:1) in the endoplasmic reticulum membrane. PE (1-18:1, 2-18:1) diacylglycerol (1-18:1, 2-18:1) acyltransferase, ER membrane, encoded by LRO1 [YNR008W]. PMID 22345606.
- diglyceride (1-18:1, 2-18:1) + phosphatidylcholine (1-16:0, 2-18:1) <=> 1-acylglycerophosphocholine (16:0) + triglyceride (1-18:1, 2-18:1, 3-18:1) in the endoplasmic reticulum membrane. PC (1-16:0, 2-18:1) diacylglycerol (1-18:1, 2-18:1) acyltransferase, ER membrane, encoded by LRO1 [YNR008W]. PMID 22345606.
- diglyceride (1-18:1, 2-18:1) + phosphatidylcholine (1-16:1, 2-18:1) <=> 1-acylglycerophosphocholine (16:1) + triglyceride (1-18:1, 2-18:1, 3-18:1) in the endoplasmic reticulum membrane. PC (1-16:1, 2-18:1) diacylglycerol (1-18:1, 2-18:1) acyltransferase, ER membrane, encoded by LRO1 [YNR008W]. PMID 22345606.
- diglyceride (1-18:1, 2-18:1) + phosphatidylcholine (1-18:0, 2-18:1) <=> 1-acylglycerophosphocholine (18:0) + triglyceride (1-18:1, 2-18:1, 3-18:1) in the endoplasmic reticulum membrane. PC (1-18:0, 2-18:1) diacylglycerol (1-18:1, 2-18:1) acyltransferase, ER membrane, encoded by LRO1 [YNR008W]. PMID 22345606.
- triglyceride (1-18:1, 2-18:1, 3-18:1) => 0.703704 triglyceride in the endoplasmic reticulum membrane. isa triglyceride for TAG (1-18:1, 2-18:1, 3-18:1), no gene assigned.
- 1-acylglycerophosphocholine (18:0) + H2O => sn-glycero-3-phosphocholine + stearate + H+ in the endoplasmic reticulum membrane. LPC phospholipase B (18:0), ER membrane, encoded by NTE1 [YML059C]. PMID 22345606.
- ATP + coenzyme A + stearate <=> AMP + diphosphate + stearoyl-CoA in the endoplasmic reticulum membrane. fatty-acid--CoA ligase (octadecanoate), ER membrane, encoded by FAA4 [YMR246W] or FAA1 [YOR317W]. PMID 22345606.
- stearoyl-CoA + glycerol 3-phosphate => 1-acyl-sn-glycerol 3-phosphate (18:0) + coenzyme A in the endoplasmic reticulum membrane. glycerol-3-phosphate acyltransferase (18:0), ER membrane, encoded by GPT2 [YKR067W]. PMID 22345606.
- 1-acyl-sn-glycerol 3-phosphate (18:0) + palmitoleoyl-CoA => coenzyme A + phosphatidate (1-18:0, 2-16:1) in the endoplasmic reticulum membrane. 1-acyl-sn-glycerol-3-phosphate acyltransferase (1-18:0, 2-16:1), ER membrane, encoded by ALE1 [YOR175C]. PMID 22345606.
- phosphatidate (1-18:0, 2-16:1) + H2O => phosphate + diglyceride (1-18:0, 2-16:1) in the endoplasmic reticulum membrane. PA phosphatase (1-18:0, 2-16:1), ER membrane, encoded by PAH1 [YMR165C]. PMID 22345606.
- diglyceride (1-18:0, 2-16:1) + palmitoyl-CoA => coenzyme A + triglyceride (1-18:0, 2-16:1, 3-16:0) in the endoplasmic reticulum membrane. diacylglycerol acyltransferase (1-18:0, 2-16:1, 3-16:0), ER membrane, encoded by ARE1 [YCR048W] or ARE2 [YNR019W] or DGA1 [YOR245C]. PMID 22345606.
- triglyceride (1-18:0, 2-16:1, 3-16:0) => 0.654321 triglyceride in the endoplasmic reticulum membrane. isa triglyceride for TAG (1-18:0, 2-16:1, 3-16:0), no gene assigned.
- diglyceride (1-18:0, 2-16:1) + palmitoleoyl-CoA => coenzyme A + triglyceride (1-18:0, 2-16:1, 3-16:1) in the endoplasmic reticulum membrane. diacylglycerol acyltransferase (1-18:0, 2-16:1, 3-16:1), ER membrane, encoded by ARE1 [YCR048W] or ARE2 [YNR019W] or DGA1 [YOR245C]. PMID 22345606.
- diglyceride (1-18:0, 2-16:1) + stearoyl-CoA => coenzyme A + triglyceride (1-18:0, 2-16:1, 3-18:0) in the endoplasmic reticulum membrane. diacylglycerol acyltransferase (1-18:0, 2-16:1, 3-18:0), ER membrane, encoded by ARE1 [YCR048W] or ARE2 [YNR019W] or DGA1 [YOR245C]. PMID 22345606.
- triglyceride (1-18:0, 2-16:1, 3-18:0) => 0.679012 triglyceride in the endoplasmic reticulum membrane. isa triglyceride for TAG (1-18:0, 2-16:1, 3-18:0), no gene assigned.
- diglyceride (1-18:0, 2-16:1) + oleoyl-CoA => coenzyme A + triglyceride (1-18:0, 2-16:1, 3-18:1) in the endoplasmic reticulum membrane. diacylglycerol acyltransferase (1-18:0, 2-16:1, 3-18:1), ER membrane, encoded by ARE1 [YCR048W] or ARE2 [YNR019W] or DGA1 [YOR245C]. PMID 22345606.
- CTP + diglyceride (1-18:0, 2-16:1) => CDP + H+ + phosphatidate (1-18:0, 2-16:1) in the endoplasmic reticulum membrane. DAG kinase (1-18:0, 2-16:1), ER membrane, encoded by DGK1 [YOR311C]. PMID 22345606.
- phosphatidate (1-18:0, 2-16:1) + CTP + H+ <=> diphosphate + CDP-diacylglycerol (1-18:0, 2-16:1) in the endoplasmic reticulum membrane. CDP-diacylglycerol synthase (1-18:0, 2-16:1), ER membrane, encoded by CDS1 [YBR029C]. PMID 22345606.
- CDP-diacylglycerol (1-18:0, 2-16:1) + L-serine => CMP + H+ + phosphatidyl-L-serine (1-18:0, 2-16:1) in the endoplasmic reticulum membrane. PS synthase (1-18:0, 2-16:1), ER membrane, encoded by CHO1 [YER026C]. PMID 22345606.
- phosphatidyl-L-serine (1-18:0, 2-16:1) => 0.689655 phosphatidyl-L-serine in the endoplasmic reticulum membrane. isa phosphatidyl-L-serine for PS (1-18:0, 2-16:1), no gene assigned.
- CDP-diacylglycerol (1-18:0, 2-16:1) + myo-inositol => CMP + H+ + 1-phosphatidyl-1D-myo-inositol (1-18:0, 2-16:1) in the endoplasmic reticulum membrane. PI synthase (1-18:0, 2-16:1), ER membrane, encoded by PIS1 [YPR113W]. PMID 22345606.
- sn-2-acyl-1-lysophosphatidylinositol (16:1) + stearoyl-CoA <=> coenzyme A + 1-phosphatidyl-1D-myo-inositol (1-18:0, 2-16:1) in the endoplasmic reticulum membrane. lysoPI acyltransferase (1-18:0, 2-16:1), ER membrane, encoded by CST26 [YBR042C]. PMID 22345606.
- diglyceride (1-18:0, 2-16:1) + CDP-ethanolamine => CMP + H+ + phosphatidylethanolamine (1-18:0, 2-16:1) in the endoplasmic reticulum membrane. ethanolaminephosphotransferase (1-18:0, 2-16:1), ER membrane, encoded by EPT1 [YHR123W]. PMID 22345606.
- phosphatidylethanolamine (1-18:0, 2-16:1) + S-adenosyl-L-methionine => H+ + S-adenosyl-L-homocysteine + phosphatidyl-N-methylethanolamine (1-18:0, 2-16:1) in the endoplasmic reticulum membrane. PE methyltransferase (1-18:0, 2-16:1), ER membrane, encoded by CHO2 [YGR157W] or OPI3 [YJR073C]. PMID 22345606.
- phosphatidyl-N-methylethanolamine (1-18:0, 2-16:1) + S-adenosyl-L-methionine => H+ + S-adenosyl-L-homocysteine + phosphatidyl-N,N-dimethylethanolamine (1-18:0, 2-16:1) in the endoplasmic reticulum membrane. phosphatidyl-N-methylethanolamine methyltransferase (1-18:0, 2-16:1), ER membrane, encoded by OPI3 [YJR073C]. PMID 22345606.
- phosphatidyl-N,N-dimethylethanolamine (1-18:0, 2-16:1) + S-adenosyl-L-methionine => H+ + S-adenosyl-L-homocysteine + phosphatidylcholine (1-18:0, 2-16:1) in the endoplasmic reticulum membrane. phosphatidyl-N,N-dimethylethanolamine methyltransferase (1-18:0, 2-16:1), ER membrane, encoded by OPI3 [YJR073C]. PMID 22345606.
- phosphatidylcholine (1-18:0, 2-16:1) + H2O => 1-acylglycerophosphocholine (18:0) + palmitoleate + H+ in the endoplasmic reticulum membrane. PC phospholipase B (1-18:0, 2-16:1), ER membrane, encoded by NTE1 [YML059C]. PMID 22345606.
- ATP + coenzyme A + palmitoleate <=> AMP + diphosphate + palmitoleoyl-CoA in the endoplasmic reticulum membrane. fatty-acid--CoA ligase (hexadecenoate), ER membrane, encoded by FAA4 [YMR246W] or FAA1 [YOR317W]. PMID 22345606.
- episterol + palmitoleoyl-CoA <=> coenzyme A + episteryl palmitoleate in the endoplasmic reticulum membrane. acyl-CoA:sterol acyltransferase (palmitoleoyl-CoA:episterol), ER membrane, encoded by ARE1 [YCR048W]. PMID 10672016.
- ergosterol + palmitoleoyl-CoA <=> coenzyme A + ergosteryl palmitoleate in the endoplasmic reticulum membrane. acyl-CoA:sterol acyltransferase (palmitoleoyl-CoA:ergosterol), ER membrane, encoded by ARE1 [YCR048W] or ARE2 [YNR019W]. PMID 10672016.
- ergosteryl palmitoleate => 0.956522 ergosterol ester in the endoplasmic reticulum membrane. isa ergosterol ester for ergosteryl palmitoleate, no gene assigned.
- fecosterol + palmitoleoyl-CoA <=> coenzyme A + fecosteryl palmitoleate in the endoplasmic reticulum membrane. acyl-CoA:sterol acyltransferase (palmitoleoyl-CoA:fecosterol), ER membrane, encoded by ARE1 [YCR048W]. PMID 10672016.
- lanosterol + palmitoleoyl-CoA <=> coenzyme A + lanosteryl palmitoleate in the endoplasmic reticulum membrane. acyl-CoA:sterol acyltransferase (palmitoleoyl-CoA:lanosterol), ER membrane, encoded by ARE1 [YCR048W]. PMID 10672016.
- zymosterol + palmitoleoyl-CoA <=> coenzyme A + zymosteryl palmitoleate in the endoplasmic reticulum membrane. acyl-CoA:sterol acyltransferase (palmitoleoyl-CoA:zymosterol), ER membrane, encoded by ARE1 [YCR048W]. PMID 10672016.
- palmitoleoyl-CoA + glycerol 3-phosphate => 1-acyl-sn-glycerol 3-phosphate (16:1) + coenzyme A in the endoplasmic reticulum membrane. glycerol-3-phosphate acyltransferase (16:1), ER membrane, encoded by SCT1 [YBL011W] or GPT2 [YKR067W]. PMID 22345606.
- 1-acyl-sn-glycerol 3-phosphate (16:1) + palmitoleoyl-CoA => coenzyme A + phosphatidate (1-16:1, 2-16:1) in the endoplasmic reticulum membrane. 1-acyl-sn-glycerol-3-phosphate acyltransferase (1-16:1, 2-16:1), ER membrane, encoded by ALE1 [YOR175C]. PMID 22345606.
- phosphatidate (1-16:1, 2-16:1) + H2O => phosphate + diglyceride (1-16:1, 2-16:1) in the endoplasmic reticulum membrane. PA phosphatase (1-16:1, 2-16:1), ER membrane, encoded by PAH1 [YMR165C]. PMID 22345606.
- diglyceride (1-16:1, 2-16:1) + palmitoyl-CoA => coenzyme A + triglyceride (1-16:1, 2-16:1, 3-16:0) in the endoplasmic reticulum membrane. diacylglycerol acyltransferase (1-16:1, 2-16:1, 3-16:0), ER membrane, encoded by ARE1 [YCR048W] or ARE2 [YNR019W] or DGA1 [YOR245C]. PMID 22345606.
- triglyceride (1-16:1, 2-16:1, 3-16:0) => 0.62963 triglyceride in the endoplasmic reticulum membrane. isa triglyceride for TAG (1-16:1, 2-16:1, 3-16:0), no gene assigned.
- diglyceride (1-16:1, 2-16:1) + palmitoleoyl-CoA => coenzyme A + triglyceride (1-16:1, 2-16:1, 3-16:1) in the endoplasmic reticulum membrane. diacylglycerol acyltransferase (1-16:1, 2-16:1, 3-16:1), ER membrane, encoded by ARE1 [YCR048W] or ARE2 [YNR019W] or DGA1 [YOR245C]. PMID 22345606.
- diglyceride (1-16:1, 2-16:1) + stearoyl-CoA => coenzyme A + triglyceride (1-16:1, 2-16:1, 3-18:0) in the endoplasmic reticulum membrane. diacylglycerol acyltransferase (1-16:1, 2-16:1, 3-18:0), ER membrane, encoded by ARE1 [YCR048W] or ARE2 [YNR019W] or DGA1 [YOR245C]. PMID 22345606.
- triglyceride (1-16:1, 2-16:1, 3-18:0) => 0.654321 triglyceride in the endoplasmic reticulum membrane. isa triglyceride for TAG (1-16:1, 2-16:1, 3-18:0), no gene assigned.
- diglyceride (1-16:1, 2-16:1) + oleoyl-CoA => coenzyme A + triglyceride (1-16:1, 2-16:1, 3-18:1) in the endoplasmic reticulum membrane. diacylglycerol acyltransferase (1-16:1, 2-16:1, 3-18:1), ER membrane, encoded by ARE1 [YCR048W] or ARE2 [YNR019W] or DGA1 [YOR245C]. PMID 22345606.
- CTP + diglyceride (1-16:1, 2-16:1) => CDP + H+ + phosphatidate (1-16:1, 2-16:1) in the endoplasmic reticulum membrane. DAG kinase (1-16:1, 2-16:1), ER membrane, encoded by DGK1 [YOR311C]. PMID 22345606.
- phosphatidate (1-16:1, 2-16:1) + CTP + H+ <=> diphosphate + CDP-diacylglycerol (1-16:1, 2-16:1) in the endoplasmic reticulum membrane. CDP-diacylglycerol synthase (1-16:1, 2-16:1), ER membrane, encoded by CDS1 [YBR029C]. PMID 22345606.
- CDP-diacylglycerol (1-16:1, 2-16:1) + L-serine => CMP + H+ + phosphatidyl-L-serine (1-16:1, 2-16:1) in the endoplasmic reticulum membrane. PS synthase (1-16:1, 2-16:1), ER membrane, encoded by CHO1 [YER026C]. PMID 22345606.
- phosphatidyl-L-serine (1-16:1, 2-16:1) => 0.655172 phosphatidyl-L-serine in the endoplasmic reticulum membrane. isa phosphatidyl-L-serine for PS (1-16:1, 2-16:1), no gene assigned.
- CDP-diacylglycerol (1-16:1, 2-16:1) + myo-inositol => CMP + H+ + 1-phosphatidyl-1D-myo-inositol (1-16:1, 2-16:1) in the endoplasmic reticulum membrane. PI synthase (1-16:1, 2-16:1), ER membrane, encoded by PIS1 [YPR113W]. PMID 22345606.
- diglyceride (1-16:1, 2-16:1) + CDP-ethanolamine => CMP + H+ + phosphatidylethanolamine (1-16:1, 2-16:1) in the endoplasmic reticulum membrane. ethanolaminephosphotransferase (1-16:1, 2-16:1), ER membrane, encoded by EPT1 [YHR123W]. PMID 22345606.
- phosphatidylethanolamine (1-16:1, 2-16:1) + S-adenosyl-L-methionine => H+ + S-adenosyl-L-homocysteine + phosphatidyl-N-methylethanolamine (1-16:1, 2-16:1) in the endoplasmic reticulum membrane. PE methyltransferase (1-16:1, 2-16:1), ER membrane, encoded by CHO2 [YGR157W] or OPI3 [YJR073C]. PMID 22345606.
- phosphatidyl-N-methylethanolamine (1-16:1, 2-16:1) + S-adenosyl-L-methionine => H+ + S-adenosyl-L-homocysteine + phosphatidyl-N,N-dimethylethanolamine (1-16:1, 2-16:1) in the endoplasmic reticulum membrane. phosphatidyl-N-methylethanolamine methyltransferase (1-16:1, 2-16:1), ER membrane, encoded by OPI3 [YJR073C]. PMID 22345606.
- phosphatidyl-N,N-dimethylethanolamine (1-16:1, 2-16:1) + S-adenosyl-L-methionine => H+ + S-adenosyl-L-homocysteine + phosphatidylcholine (1-16:1, 2-16:1) in the endoplasmic reticulum membrane. phosphatidyl-N,N-dimethylethanolamine methyltransferase (1-16:1, 2-16:1), ER membrane, encoded by OPI3 [YJR073C]. PMID 22345606.
- phosphatidylcholine (1-16:1, 2-16:1) + H2O => 1-acylglycerophosphocholine (16:1) + palmitoleate + H+ in the endoplasmic reticulum membrane. PC phospholipase B (1-16:1, 2-16:1), ER membrane, encoded by NTE1 [YML059C]. PMID 22345606.
- 1-acylglycerophosphocholine (16:1) + H2O => sn-glycero-3-phosphocholine + palmitoleate + H+ in the endoplasmic reticulum membrane. LPC phospholipase B (16:1), ER membrane, encoded by NTE1 [YML059C]. PMID 22345606.
- phosphatidylcholine (1-16:1, 2-16:1) => 0.666667 phosphatidylcholine in the endoplasmic reticulum membrane. isa phosphatidylcholine for PC (1-16:1, 2-16:1), no gene assigned.
- phosphatidylethanolamine (1-16:1, 2-16:1) => 0.649123 phosphatidylethanolamine in the endoplasmic reticulum membrane. isa phosphatidylethanolamine for PE (1-16:1, 2-16:1), no gene assigned.
- diglyceride (1-16:1, 2-16:1) + CDP-choline => CMP + H+ + phosphatidylcholine (1-16:1, 2-16:1) in the endoplasmic reticulum membrane. cholinephosphotransferase (1-16:1, 2-16:1), ER membrane, encoded by EPT1 [YHR123W] or CPT1 [YNL130C]. PMID 22345606.
- 1-acyl-sn-glycerol 3-phosphate (16:1) + oleoyl-CoA => coenzyme A + phosphatidate (1-16:1, 2-18:1) in the endoplasmic reticulum membrane. 1-acyl-sn-glycerol-3-phosphate acyltransferase (1-16:1, 2-18:1), ER membrane, encoded by SLC1 [YDL052C] or ALE1 [YOR175C]. PMID 22345606.
- phosphatidate (1-16:1, 2-18:1) + H2O => phosphate + diglyceride (1-16:1, 2-18:1) in the endoplasmic reticulum membrane. PA phosphatase (1-16:1, 2-18:1), ER membrane, encoded by PAH1 [YMR165C]. PMID 22345606.
- diglyceride (1-16:1, 2-18:1) + palmitoyl-CoA => coenzyme A + triglyceride (1-16:1, 2-18:1, 3-16:0) in the endoplasmic reticulum membrane. diacylglycerol acyltransferase (1-16:1, 2-18:1, 3-16:0), ER membrane, encoded by ARE1 [YCR048W] or ARE2 [YNR019W] or DGA1 [YOR245C]. PMID 22345606.
- triglyceride (1-16:1, 2-18:1, 3-16:0) => 0.654321 triglyceride in the endoplasmic reticulum membrane. isa triglyceride for TAG (1-16:1, 2-18:1, 3-16:0), no gene assigned.
- diglyceride (1-16:1, 2-18:1) + palmitoleoyl-CoA => coenzyme A + triglyceride (1-16:1, 2-18:1, 3-16:1) in the endoplasmic reticulum membrane. diacylglycerol acyltransferase (1-16:1, 2-18:1, 3-16:1), ER membrane, encoded by ARE1 [YCR048W] or ARE2 [YNR019W] or DGA1 [YOR245C]. PMID 22345606.
- diglyceride (1-16:1, 2-18:1) + stearoyl-CoA => coenzyme A + triglyceride (1-16:1, 2-18:1, 3-18:0) in the endoplasmic reticulum membrane. diacylglycerol acyltransferase (1-16:1, 2-18:1, 3-18:0), ER membrane, encoded by ARE1 [YCR048W] or ARE2 [YNR019W] or DGA1 [YOR245C]. PMID 22345606.
- triglyceride (1-16:1, 2-18:1, 3-18:0) => 0.679012 triglyceride in the endoplasmic reticulum membrane. isa triglyceride for TAG (1-16:1, 2-18:1, 3-18:0), no gene assigned.
- diglyceride (1-16:1, 2-18:1) + oleoyl-CoA => coenzyme A + triglyceride (1-16:1, 2-18:1, 3-18:1) in the endoplasmic reticulum membrane. diacylglycerol acyltransferase (1-16:1, 2-18:1, 3-18:1), ER membrane, encoded by ARE1 [YCR048W] or ARE2 [YNR019W] or DGA1 [YOR245C]. PMID 22345606.
- CTP + diglyceride (1-16:1, 2-18:1) => CDP + H+ + phosphatidate (1-16:1, 2-18:1) in the endoplasmic reticulum membrane. DAG kinase (1-16:1, 2-18:1), ER membrane, encoded by DGK1 [YOR311C]. PMID 22345606.
- phosphatidate (1-16:1, 2-18:1) + CTP + H+ <=> diphosphate + CDP-diacylglycerol (1-16:1, 2-18:1) in the endoplasmic reticulum membrane. CDP-diacylglycerol synthase (1-16:1, 2-18:1), ER membrane, encoded by CDS1 [YBR029C]. PMID 22345606.
- CDP-diacylglycerol (1-16:1, 2-18:1) + L-serine => CMP + H+ + phosphatidyl-L-serine (1-16:1, 2-18:1) in the endoplasmic reticulum membrane. PS synthase (1-16:1, 2-18:1), ER membrane, encoded by CHO1 [YER026C]. PMID 22345606.
- phosphatidyl-L-serine (1-16:1, 2-18:1) => 0.689655 phosphatidyl-L-serine in the endoplasmic reticulum membrane. isa phosphatidyl-L-serine for PS (1-16:1, 2-18:1), no gene assigned.
- CDP-diacylglycerol (1-16:1, 2-18:1) + myo-inositol => CMP + H+ + 1-phosphatidyl-1D-myo-inositol (1-16:1, 2-18:1) in the endoplasmic reticulum membrane. PI synthase (1-16:1, 2-18:1), ER membrane, encoded by PIS1 [YPR113W]. PMID 22345606.
- diglyceride (1-16:1, 2-18:1) + CDP-ethanolamine => CMP + H+ + phosphatidylethanolamine (1-16:1, 2-18:1) in the endoplasmic reticulum membrane. ethanolaminephosphotransferase (1-16:1, 2-18:1), ER membrane, encoded by EPT1 [YHR123W]. PMID 22345606.
- phosphatidylethanolamine (1-16:1, 2-18:1) + S-adenosyl-L-methionine => H+ + S-adenosyl-L-homocysteine + phosphatidyl-N-methylethanolamine (1-16:1, 2-18:1) in the endoplasmic reticulum membrane. PE methyltransferase (1-16:1, 2-18:1), ER membrane, encoded by CHO2 [YGR157W] or OPI3 [YJR073C]. PMID 22345606.
- phosphatidyl-N-methylethanolamine (1-16:1, 2-18:1) + S-adenosyl-L-methionine => H+ + S-adenosyl-L-homocysteine + phosphatidyl-N,N-dimethylethanolamine (1-16:1, 2-18:1) in the endoplasmic reticulum membrane. phosphatidyl-N-methylethanolamine methyltransferase (1-16:1, 2-18:1), ER membrane, encoded by OPI3 [YJR073C]. PMID 22345606.
- phosphatidyl-N,N-dimethylethanolamine (1-16:1, 2-18:1) + S-adenosyl-L-methionine => H+ + S-adenosyl-L-homocysteine + phosphatidylcholine (1-16:1, 2-18:1) in the endoplasmic reticulum membrane. phosphatidyl-N,N-dimethylethanolamine methyltransferase (1-16:1, 2-18:1), ER membrane, encoded by OPI3 [YJR073C]. PMID 22345606.
- phosphatidylcholine (1-16:1, 2-18:1) + H2O => 1-acylglycerophosphocholine (16:1) + oleate + H+ in the endoplasmic reticulum membrane. PC phospholipase B (1-16:1, 2-18:1), ER membrane, encoded by NTE1 [YML059C]. PMID 22345606.
- phosphatidylcholine (1-16:1, 2-18:1) => 0.7 phosphatidylcholine in the endoplasmic reticulum membrane. isa phosphatidylcholine for PC (1-16:1, 2-18:1), no gene assigned.
- phosphatidylethanolamine (1-16:1, 2-18:1) => 0.684211 phosphatidylethanolamine in the endoplasmic reticulum membrane. isa phosphatidylethanolamine for PE (1-16:1, 2-18:1), no gene assigned.
- diglyceride (1-16:1, 2-18:1) + CDP-choline => CMP + H+ + phosphatidylcholine (1-16:1, 2-18:1) in the endoplasmic reticulum membrane. cholinephosphotransferase (1-16:1, 2-18:1), ER membrane, encoded by EPT1 [YHR123W] or CPT1 [YNL130C]. PMID 22345606.
- palmitoleoyl-CoA + dihydroxyacetone phosphate => acylglycerone phosphate (16:1) + coenzyme A in the endoplasmic reticulum membrane. dihydroxyacetone phosphate acyltransferase (16:1), ER membrane, encoded by SCT1 [YBL011W] or GPT2 [YKR067W]. PMID 22345606.
- acylglycerone phosphate (16:1) + NADPH + H+ => NADP(+) + 1-acyl-sn-glycerol 3-phosphate (16:1) in the endoplasmic reticulum membrane. acyl dhap reductase (16:1), ER membrane, encoded by AYR1 [YIL124W]. PMID 22345606.
- 1-acyl-sn-glycerol 3-phosphate (16:0) + palmitoleoyl-CoA => coenzyme A + phosphatidate (1-16:0, 2-16:1) in the endoplasmic reticulum membrane. 1-acyl-sn-glycerol-3-phosphate acyltransferase (1-16:0, 2-16:1), ER membrane, encoded by ALE1 [YOR175C]. PMID 22345606.
- phosphatidate (1-16:0, 2-16:1) + H2O => phosphate + diglyceride (1-16:0, 2-16:1) in the endoplasmic reticulum membrane. PA phosphatase (1-16:0, 2-16:1), ER membrane, encoded by PAH1 [YMR165C]. PMID 22345606.
- diglyceride (1-16:0, 2-16:1) + palmitoyl-CoA => coenzyme A + triglyceride (1-16:0, 2-16:1, 3-16:0) in the endoplasmic reticulum membrane. diacylglycerol acyltransferase (1-16:0, 2-16:1, 3-16:0), ER membrane, encoded by ARE1 [YCR048W] or ARE2 [YNR019W] or DGA1 [YOR245C]. PMID 22345606.
- triglyceride (1-16:0, 2-16:1, 3-16:0) => 0.62963 triglyceride in the endoplasmic reticulum membrane. isa triglyceride for TAG (1-16:0, 2-16:1, 3-16:0), no gene assigned.
- diglyceride (1-16:0, 2-16:1) + palmitoleoyl-CoA => coenzyme A + triglyceride (1-16:0, 2-16:1, 3-16:1) in the endoplasmic reticulum membrane. diacylglycerol acyltransferase (1-16:0, 2-16:1, 3-16:1), ER membrane, encoded by ARE1 [YCR048W] or ARE2 [YNR019W] or DGA1 [YOR245C]. PMID 22345606.
- diglyceride (1-16:0, 2-16:1) + stearoyl-CoA => coenzyme A + triglyceride (1-16:0, 2-16:1, 3-18:0) in the endoplasmic reticulum membrane. diacylglycerol acyltransferase (1-16:0, 2-16:1, 3-18:0), ER membrane, encoded by ARE1 [YCR048W] or ARE2 [YNR019W] or DGA1 [YOR245C]. PMID 22345606.
- triglyceride (1-16:0, 2-16:1, 3-18:0) => 0.654321 triglyceride in the endoplasmic reticulum membrane. isa triglyceride for TAG (1-16:0, 2-16:1, 3-18:0), no gene assigned.
- diglyceride (1-16:0, 2-16:1) + oleoyl-CoA => coenzyme A + triglyceride (1-16:0, 2-16:1, 3-18:1) in the endoplasmic reticulum membrane. diacylglycerol acyltransferase (1-16:0, 2-16:1, 3-18:1), ER membrane, encoded by ARE1 [YCR048W] or ARE2 [YNR019W] or DGA1 [YOR245C]. PMID 22345606.
- CTP + diglyceride (1-16:0, 2-16:1) => CDP + H+ + phosphatidate (1-16:0, 2-16:1) in the endoplasmic reticulum membrane. DAG kinase (1-16:0, 2-16:1), ER membrane, encoded by DGK1 [YOR311C]. PMID 22345606.
- phosphatidate (1-16:0, 2-16:1) + CTP + H+ <=> diphosphate + CDP-diacylglycerol (1-16:0, 2-16:1) in the endoplasmic reticulum membrane. CDP-diacylglycerol synthase (1-16:0, 2-16:1), ER membrane, encoded by CDS1 [YBR029C]. PMID 22345606.
- CDP-diacylglycerol (1-16:0, 2-16:1) + L-serine => CMP + H+ + phosphatidyl-L-serine (1-16:0, 2-16:1) in the endoplasmic reticulum membrane. PS synthase (1-16:0, 2-16:1), ER membrane, encoded by CHO1 [YER026C]. PMID 22345606.
- phosphatidyl-L-serine (1-16:0, 2-16:1) => 0.655172 phosphatidyl-L-serine in the endoplasmic reticulum membrane. isa phosphatidyl-L-serine for PS (1-16:0, 2-16:1), no gene assigned.
- CDP-diacylglycerol (1-16:0, 2-16:1) + myo-inositol => CMP + H+ + 1-phosphatidyl-1D-myo-inositol (1-16:0, 2-16:1) in the endoplasmic reticulum membrane. PI synthase (1-16:0, 2-16:1), ER membrane, encoded by PIS1 [YPR113W]. PMID 22345606.
- diglyceride (1-16:0, 2-16:1) + CDP-ethanolamine => CMP + H+ + phosphatidylethanolamine (1-16:0, 2-16:1) in the endoplasmic reticulum membrane. ethanolaminephosphotransferase (1-16:0, 2-16:1), ER membrane, encoded by EPT1 [YHR123W]. PMID 22345606.
- phosphatidylethanolamine (1-16:0, 2-16:1) + S-adenosyl-L-methionine => H+ + S-adenosyl-L-homocysteine + phosphatidyl-N-methylethanolamine (1-16:0, 2-16:1) in the endoplasmic reticulum membrane. PE methyltransferase (1-16:0, 2-16:1), ER membrane, encoded by CHO2 [YGR157W] or OPI3 [YJR073C]. PMID 22345606.
- phosphatidyl-N-methylethanolamine (1-16:0, 2-16:1) + S-adenosyl-L-methionine => H+ + S-adenosyl-L-homocysteine + phosphatidyl-N,N-dimethylethanolamine (1-16:0, 2-16:1) in the endoplasmic reticulum membrane. phosphatidyl-N-methylethanolamine methyltransferase (1-16:0, 2-16:1), ER membrane, encoded by OPI3 [YJR073C]. PMID 22345606.
- phosphatidyl-N,N-dimethylethanolamine (1-16:0, 2-16:1) + S-adenosyl-L-methionine => H+ + S-adenosyl-L-homocysteine + phosphatidylcholine (1-16:0, 2-16:1) in the endoplasmic reticulum membrane. phosphatidyl-N,N-dimethylethanolamine methyltransferase (1-16:0, 2-16:1), ER membrane, encoded by OPI3 [YJR073C]. PMID 22345606.
- phosphatidylcholine (1-16:0, 2-16:1) + H2O => 1-acylglycerophosphocholine (16:0) + palmitoleate + H+ in the endoplasmic reticulum membrane. PC phospholipase B (1-16:0, 2-16:1), ER membrane, encoded by NTE1 [YML059C]. PMID 22345606.